Gut microbiome atlas model msp_1382: Butanoate metabolism
Organism: Clostridiales bacterium CIM:MAG 1534 (metagenomic species pangenome msp_1382)
8 reactions.
The model file names no subsystems; reactions are grouped by the subsystem or pathway that their identifiers have in BiGG, VMH, KEGG or MetaCyc, so a group may be only a fragment of its pathway.

- NAD + CoA + Butanal -> NADH + H+ + Butyryl-CoA in the cytosol. butyraldehyde:NAD+ oxidoreductase (CoA-acetylating) (EC 1.2.1.10, 1.2.1.57), no gene assigned.
- Phosphate + H+ + Butyryl-CoA <-> CoA + Butanoylphosphate in the cytosol. Butanoyl-CoA:orthophosphate butanoyltransferase (EC 2.3.1.19), no gene assigned.
- NADH + H+ + 4-Oxobutanoate -> NAD + 4-Hydroxybutanoate in the cytosol. 4-Hydroxybutanoate:NAD+ oxidoreductase (EC 1.1.1.61), no gene assigned.
- Acetyl-CoA + 4-Hydroxybutanoate <-> Acetate + 4-Hydroxybutyryl-CoA in the cytosol. acetyl-CoA: 4-hydroxybutanoate CoA transferase (EC 2.8.3.-), no gene assigned.
- 4-Hydroxybutyryl-CoA <-> H2O + 3-Butenoyl-CoA in the cytosol. 4-hydroxybutyryl-CoA dehydratase (EC 4.2.1.120), no gene assigned.
- 3-Butenoyl-CoA <-> Crotonyl-CoA in the cytosol. Vinylacetyl-CoA delta3-delta2-isomerase (EC 5.3.3.3), no gene assigned.
- NADH + H+ + Butanal -> NAD + n-Butanol in the cytosol. rxn02527 (EC 1.1.1.-), no gene assigned.
- NADPH + H+ + Butanal <-> NADP + n-Butanol in the cytosol. rxn02528 (EC 1.1.1.-), no gene assigned.